Nicotinate and nicotinamide metabolism in Pseudocoprococcus catus GD/7
Subsystem of Coprococcus_catus_GD/7_SEED_model (LuisSoares/MMinte), a genome-scale metabolic model of Pseudocoprococcus catus GD/7. It holds 16 reactions and 16 genes.
The model file names no subsystems; reactions are grouped by the subsystem or pathway that their identifiers have in BiGG, VMH, KEGG or MetaCyc, so a group may be only a fragment of its pathway.

1. ATP:NAD+ 2'-phosphotransferase, EC 2.7.1.23
   ATP + NAD <=> NADP + ADP + H+  (cytosol_0)
   Genes: fig|717962.3.peg.929

2. 2,6-dihydroxypseudooxynicotinehydrolase, EC 3.7.1.-, 3.7.1.19
   H2O + 2,6-Dihydroxypseudooxynicotine <=> H+ + 2,6-Dihydroxypyridine + 4-Methylaminobutyrate  (cytosol_0)
   Genes: fig|717962.3.peg.1091

3. L aspartate oxygen oxidoreductase, EC 1.4.3.16
   O2 + L-Aspartate => H2O2 + H+ + Iminoaspartate  (cytosol_0)
   Genes: fig|717962.3.peg.340

4. glycerone phosphate iminosuccinate alkyltransferase cyclizing, EC 2.5.1.72
   Glycerone-phosphate + Iminoaspartate => 2 H2O + Phosphate + Quinolinate  (cytosol_0)
   Genes: fig|717962.3.peg.343

5. Nicotinate nucleotide pyrophosphate phosphoribosyltransferase carboxylating, EC 2.4.2.19
   H+ + PRPP + Quinolinate => CO2 + PPi + Nicotinate ribonucleotide  (cytosol_0)
   Genes: fig|717962.3.peg.341 or (RefSeq.717962.3.FP929038.CDS.1757523.1758104.rev or fig|717962.3.peg.1527)

6. Nicotinate D-ribonucleotide phosphohydrolase, EC 3.1.3.5
   H2O + Nicotinate ribonucleotide => Phosphate + Nicotinate D-ribonucleoside  (cytosol_0)
   Genes: fig|717962.3.peg.3060

7. Nicotinate D-ribonucleoside:orthophosphate ribosyltransferase, EC 2.4.2.1
   Phosphate + Nicotinate D-ribonucleoside <=> H+ + Niacin + Ribose 1-phosphate  (cytosol_0)
   Genes: fig|717962.3.peg.267 or RefSeq.717962.3.FP929038.CDS.84372.85091.fwd

8. Nicotinate D ribonucleotide diphosphate phosphoribosyltransferase, EC 2.4.2.11
   PPi + Nicotinate ribonucleotide <=> PRPP + Niacin  (cytosol_0)
   Genes: fig|717962.3.peg.384

9. N-Ribosylnicotinamide:orthophosphate ribosyltransferase, EC 2.4.2.1
   Phosphate + N-Ribosylnicotinamide <=> H+ + Nicotinamide + Ribose 1-phosphate  (cytosol_0)
   Genes: fig|717962.3.peg.267 or RefSeq.717962.3.FP929038.CDS.84372.85091.fwd

10. Nicotinamide amidohydrolase, EC 3.5.1.19, 3.5.1.4
   H2O + Nicotinamide => NH3 + Niacin  (cytosol_0)
   Genes: fig|717962.3.peg.1908

11. ATP:nicotinamide-nucleotide adenylyltransferase, EC 2.7.7.1, 2.7.7.18
   ATP + Nicotinate ribonucleotide <=> PPi + Deamido-NAD  (cytosol_0)
   Genes: fig|717962.3.peg.1737 or fig|717962.3.peg.1737

12. Deamido-NAD+:L-glutamine amido-ligase (AMP-forming), EC 6.3.5.1
   H2O + ATP + L-Glutamine + Deamido-NAD => NAD + PPi + AMP + L-Glutamate + 2 H+  (cytosol_0)
   Genes: fig|717962.3.peg.3243 or RefSeq.717962.3.FP929038.CDS.3395024.3398782.fwd

13. deamido NAD ammonia ligase AMP forming, EC 6.3.1.5, 6.3.5.1
   ATP + NH3 + Deamido-NAD => NAD + PPi + AMP + 2 H+  (cytosol_0)
   Genes: fig|717962.3.peg.3243 or RefSeq.717962.3.FP929038.CDS.3395024.3398782.fwd

14. Nicotinamide ribonucleotide phosphohydrolase, EC 3.1.3.5
   H2O + Nicotinamide ribonucleotide => Phosphate + N-Ribosylnicotinamide  (cytosol_0)
   Genes: fig|717962.3.peg.3060

15. ATP:N-ribosylnicotinamide 5'-phosphotransferase, EC 2.7.1.22
   ATP + N-Ribosylnicotinamide <=> ADP + H+ + Nicotinamide ribonucleotide  (cytosol_0)
   Genes: fig|717962.3.peg.2885

16. ATP:nicotinamide-nucleotide adenylyltransferase, EC 2.7.7.1, 2.7.7.18
   ATP + Nicotinamide ribonucleotide <=> NAD + PPi  (cytosol_0)
   Genes: fig|717962.3.peg.1737

Genes: fig|717962.3.peg.343, fig|717962.3.peg.3060, fig|717962.3.peg.3243, RefSeq.717962.3.FP929038.CDS.3395024.3398782.fwd, fig|717962.3.peg.341, RefSeq.717962.3.FP929038.CDS.1757523.1758104.rev, fig|717962.3.peg.1527, fig|717962.3.peg.1908, fig|717962.3.peg.1737, fig|717962.3.peg.267, RefSeq.717962.3.FP929038.CDS.84372.85091.fwd, fig|717962.3.peg.384, fig|717962.3.peg.2885, fig|717962.3.peg.929, fig|717962.3.peg.1091, fig|717962.3.peg.340